One subsystem of Bacillus_amyloliquefaciens_strain_ONU_553_SEED_model (emmamglass/reconstructor), a genome-scale metabolic model of Bacillus amyloliquefaciens: 4 reactions and 4 genes.
The model file names no subsystems; reactions are grouped by the subsystem or pathway that their identifiers have in BiGG, VMH, KEGG or MetaCyc, so a group may be only a fragment of its pathway.

1. Palmitoyl-CoA:retinol O-acyltransferase, EC 2.3.1.76
   Palmitoyl-CoA + Retinol ⇌ CoA + Retinol palmitate  (cytosol_0)
   Genes: fig|1390.556.peg.3624

2. Acyl-CoA:retinol O-acyltransferase, EC 2.3.1.76
   Retinol + Acyl-CoA ⇌ CoA + H+ + Retinyl ester  (cytosol_0)
   Genes: fig|1390.556.peg.3624

3. Retinol:NAD+ oxidoreductase, EC 1.1.1.1, 1.1.1.105
   NAD + Retinol ⇌ NADH + H+ + Retinal  (cytosol_0)
   Genes: fig|1390.556.peg.1956 or fig|1390.556.peg.537 or fig|1390.556.peg.1835

4. Palmitoyl-CoA:retinol O-acyltransferase, EC 2.3.1.76
   Palmitoyl-CoA + 11-cis-Retinol ⇌ CoA + 11-cis-Retinyl palmitate  (cytosol_0)
   Genes: fig|1390.556.peg.3624

Genes: fig|1390.556.peg.3624, fig|1390.556.peg.1956, fig|1390.556.peg.537, fig|1390.556.peg.1835

Subsystem: Retinol metabolism